# Lysine biosynthesis - Enterococcus sp. CR-Ec1
KEGG pathway eni00300
Organism: Enterococcus sp. CR-Ec1 (Prokaryotes > Bacteria > Bacilli > Enterococcus)
Derived from the reference map by orthology, which does not show that the pathway is active here.
Only part of this genome's gene assignments is listed here.
Class: Metabolism > Amino acid metabolism

Reactions
- meso-2,6-Diaminoheptanedioate => L-Lysine. meso-2,6-Diaminoheptanedioate <=> L-Lysine + CO2 (R00451, EC 4.1.1.20). Catalysed by diaminopimelate decarboxylase: lysA (CXM95_14855).
- 2,3,4,5-Tetrahydrodipicolinate => N-Succinyl-2-L-amino-6-oxoheptanedioate. Succinyl-CoA + 2,3,4,5-Tetrahydrodipicolinate + H2O <=> CoA + N-Succinyl-2-L-amino-6-oxoheptanedioate (R04365, EC 2.3.1.117). Catalysed by 2,3,4,5-tetrahydropyridine-2,6-dicarboxylate N-succinyltransferase: dapD (CXM95_14875).
- UDP-N-acetylmuramoyl-L-alanyl-gamma-D-glutamyl-meso-2,6-diaminopimelate => UDP-N-acetylmuramoyl-L-alanyl-D-glutamyl-6-carboxy-L-lysyl-D-alanyl-D-alanine. ATP + UDP-N-acetylmuramoyl-L-alanyl-gamma-D-glutamyl-meso-2,6-diaminopimelate + D-Alanyl-D-alanine <=> ADP + Orthophosphate + UDP-N-acetylmuramoyl-L-alanyl-D-glutamyl-6-carboxy-L-lysyl-D-alanyl-D-alanine (R04617, EC 6.3.2.10). Catalysed by UDP-N-acetylmuramoyl-tripeptide--D-alanyl-D-alanine ligase: CXM95_15490.
- L-Homoserine <=> L-Aspartate 4-semialdehyde. L-Homoserine + NAD+ <=> L-Aspartate 4-semialdehyde + NADH + H+ (R01773, EC 1.1.1.3). Catalysed by homoserine dehydrogenase: CXM95_10545.
- L-Homoserine <=> L-Aspartate 4-semialdehyde. L-Homoserine + NADP+ <=> L-Aspartate 4-semialdehyde + NADPH + H+ (R01775, EC 1.1.1.3). Catalysed by homoserine dehydrogenase: CXM95_10545.
